Generated by homology with MetaCyc database (JunGeng/Microbiota-D3): palmitate biosynthesis II (bacteria and plants)
Organism: Lactobacillus ultunensis DSM 16047
9 reactions and 3 genes.

- (2E)-Octenoyl-[acp] + NADH + H+ → NAD+ + Octanoyl-ACP in the system. octanoyl-[acp] reductase;octanoyl-[acyl-carrier-protein] reductase (EC 1.3.1.9), encoded by WP_007126461.1.
- (R)-3-Hydroxydecanoyl-[acyl-carrier protein] → O-(S-2E-decenoylpantetheine-4'-phosphoryl)-L-serine residue + H2O in the system. (R)3-hydroxydecenoyl-[acp]-[acyl-carrier protein]hydro-lyase (trans-Delta2-decenoyl-[acyl-carrier-protein]-forming);(R)-3-hydroxydecanoyl-[acp] dehydratase;(3R)-3-hydroxydecanoyl-[acyl-carrier protein] dehydratase;3-hydroxydecanoyl-[acp] dehydrase;(3R)-3-hydroxydecanoyl-[acp] dehydratase;3-hydroxydecanoyl-[acyl-carrier-protein] dehydratase (EC 2.3.1.86, 2.3.1.85, 4.2.1.59), encoded by WP_007126465.1.
- NADH + H+ + O-(S-2E-decenoylpantetheine-4'-phosphoryl)-L-serine residue → Decanoyl-ACP + NAD+ in the system. decanoyl-[acp] reductase;decanoyl-[acyl-carrier-protein] reductase (EC 1.3.1.9), encoded by WP_007126461.1.
- (2E)-Hexadecenoyl-[acp] + NADH + H+ → NAD+ + Palmitoyl-ACP in the system. palmitoyl-[acp] reductase;palmitoyl-[acyl-carrier-protein] reductase (EC 1.3.1.9), encoded by WP_007126461.1.
- Crotonyl-ACPs + NADH + H+ → Butyryl-ACP + NAD+ in the system. crotonyl-[acyl-carrier-protein] reductase (NADH);crotonyl-[acp] reductase (EC 1.3.1.9), encoded by WP_007126461.1.
- Acetoacetyl-ACP + NADPH + H+ → Beta-3-hydroxybutyryl-ACPs + NADP+ in the system. acetoacetyl-[acp] reductase;acetoacyl-[acp] reductase;acetoacetyl-[acyl-carrier-protein]:NADPH+ oxidoreductase;acetoacetyl-[acyl-carrier protein] reductase;3-oxoacyl-[acyl-carrier-protein] reductase (EC 2.3.1.86, 2.3.1.85, 1.1.1.100), encoded by WP_007125228.1.
- (2E)-Dodecenoyl-[acp] + NADH + H+ → Dodecanoyl-ACP + NAD+ in the system. dodecanoyl-[acp] reductase;dodecanoyl-[acyl-carrier-protein] reductase;dodeconyl-[acp] reductase (EC 1.3.1.9), encoded by WP_007126461.1.
- (2E)-Hexenoyl-[acp] + NADH + H+ → Hexanoyl-ACP + NAD+ in the system. hexanoyl-[acyl-carrier-protein] reductase;hexanoyl-[acp] reductase (EC 1.3.1.9), encoded by WP_007126461.1.
- NADH + H+ + (2E)-Tetradecenoyl-[acp] → Myristoyl-ACP + NAD+ in the system. myristoyl-[acyl-carrier-protein] reductase;myristoyl-[acp] reductase (EC 1.3.1.9), encoded by WP_007126461.1.

Genes: WP_007126461.1, WP_007126465.1, WP_007125228.1